One subsystem of SRR9219985.asm1 (Gibbons-Lab/2021_microbiome_course_data), a genome-scale metabolic model of an organism or community that the file does not name: 3 reactions and 5 genes.
The model file names no subsystems; reactions are grouped by the subsystem or pathway that their identifiers have in BiGG, VMH, KEGG or MetaCyc, so a group may be only a fragment of its pathway.

1. D Galactosamine transport via PEPPyr  periplasm
   D Galactosamine C6H13NO5 [periplasm] + Phosphoenolpyruvate [cytosol] → D Galactosamine 6 phosphate C6H14NO8P [cytosol] + Pyruvate [cytosol]
   Genes: k141_169_66 and k141_169_71 and k141_169_72

2. N Acetyl D Galactosamine 6 phosphate isomerase, EC 5.3.1.-
   D Galactosamine 6 phosphate C6H14NO8P + H2O → Ammonium + D-Tagatose 6-phosphate  (cytosol)
   Genes: k141_169_73

3. Raffinose hydrolase, EC 3.2.1.26
   H2O + Raffinose → D-Fructose + Melibiose  (periplasm)
   Genes: k141_46_5

Genes: k141_169_73, k141_169_66, k141_169_71, k141_169_72, k141_46_5

Subsystem: Alternate Carbon source